Amino sugar and nucleotide sugar metabolism in Lachnospiraceae bacterium AD3010
Subsystem of 1410621.0 (lanl/friendlyNets), a genome-scale metabolic model of Lachnospiraceae bacterium AD3010. It holds 12 reactions and 13 genes.
The model file names no subsystems; reactions are grouped by the subsystem or pathway that their identifiers have in BiGG, VMH, KEGG or MetaCyc, so a group may be only a fragment of its pathway.

1. CDPglucose 4,6-hydro-lyase, EC 4.2.1.45
   CDP-glucose => CDP-4-dehydro-6-deoxy-D-glucose + H2O  (cytosol)
   Genes: MCX4268742.1

2. CTP:N-acetylneuraminate cytidylyltransferase, EC 2.7.7.43
   Neu5Ac + CTP => CMP-N-acetylneuraminate + PPi + H+  (cytosol)
   Genes: MCX4268724.1

3. N-Acetyl-D-glucosamine-6-phosphate amidohydrolase, EC 3.5.1.25
   N-Acetyl-D-glucosamine 6-phosphate + H2O <=> Acetate + D-Glucosamine phosphate  (cytosol)
   Genes: MCX4269885.1

4. D-glucosamine-6-phosphate aminohydrolase (ketol isomerizing), EC 3.5.99.6
   H2O + D-Glucosamine phosphate => NH3 + D-fructose-6-phosphate  (cytosol)
   Genes: MCX4268123.1 or MCX4269883.1

5. D-Glucosamine 1-phosphate 1,6-phosphomutase, EC 5.4.2.10
   D-Glucosamine1-phosphate <=> D-Glucosamine phosphate  (cytosol)
   Genes: MCX4268759.1 or MCX4268646.1 or MCX4269786.1

6. UDP-N-acetylmuramate:NADP+ oxidoreductase, EC 1.1.1.158, 1.3.1.98
   NADP + UDP-MurNAc <=> UDP-N-acetylglucosamine enolpyruvate + NADPH + H+  (cytosol)
   Genes: MCX4269657.1

7. Acetyl-CoA:D-glucosamine-1-phosphate N-acetyltransferase, EC 2.3.1.157
   D-Glucosamine1-phosphate + Acetyl-CoA => N-Acetyl-D-glucosamine1-phosphate + CoA + H+  (cytosol)
   Genes: MCX4270410.1

8. UTP:N-acetyl-alpha-D-glucosamine-1-phosphate uridylyltransferase, EC 2.7.7.23
   UTP + N-Acetyl-D-glucosamine1-phosphate => PPi + UDP-N-acetylglucosamine  (cytosol)
   Genes: MCX4270410.1 or MCX4268229.1

9. Phosphoenolpyruvate:UDP-N-acetyl-D-glucosamine 1-carboxyvinyl-transferase, EC 2.5.1.7
   UDP-N-acetylglucosamine + Phosphoenolpyruvate => Phosphate + UDP-N-acetylglucosamine enolpyruvate  (cytosol)
   Genes: MCX4267943.1

10. UDP-N-acetyl-D-glucosamine 4-epimerase, EC 5.1.3.2, 5.1.3.7
   UDP-N-acetylglucosamine => UDP-N-acetyl-D-galactosamine  (cytosol)

11. UDP-N-acetyl-D-glucosamine 2-epimerase, EC 5.1.3.14
   UDP-N-acetylglucosamine => UDP-N-acetyl-D-mannosamine  (cytosol)

12. N-acetyl-D-glucosamine 2-epimerase, EC 2.7.1.59, 5.1.3.8
   N-Acetyl-D-glucosamine <=> N-Acetyl-D-mannosamine  (cytosol)
   Genes: MCX4269791.1

Genes: MCX4268742.1, MCX4268724.1, MCX4269885.1, MCX4268123.1, MCX4269883.1, MCX4269657.1, MCX4267943.1, MCX4270410.1, MCX4269791.1, MCX4268759.1, MCX4268646.1, MCX4269786.1, MCX4268229.1